A KEGG organism pathway
Organism: Marinobacter sp. LQ44 (Prokaryotes > Bacteria > other Gammaproteobacteria > Marinobacter)
The steps and any description are KEGG's general ones. This genome's genes are matched to them by orthology.

[Genes]
ASQ50_02800: molecular chaperone HtpG [K04079]
ASQ50_10555: heat-shock protein [K13993]

Name of this pathway: Protein processing in endoplasmic reticulum - Marinobacter sp. LQ44
KEGG pathway mlq04141
Class: Genetic Information Processing > Folding, sorting and degradation
